One subsystem of NT5021 (franciscozorrilla/melanie_screen_GEMs), a genome-scale metabolic model of an organism or community that the file does not name: 11 reactions.
The model file names no subsystems; reactions are grouped by the subsystem or pathway that their identifiers have in BiGG, VMH, KEGG or MetaCyc, so a group may be only a fragment of its pathway.

- H+ + Nicotinamide adenine dinucleotide phosphate - reduced + O2 + Stearoyl-CoA (n-C18:0CoA) → 2 H2O + Nicotinamide adenine dinucleotide phosphate + Octadecenoyl-CoA (n-C18:1CoA) in the cytosol. Stearoyl CoA desaturase  n C180CoA   n C181CoA (EC 1.14.19.1), no gene assigned.
- ATP + 9 Coenzyme A + 7 Flavin adenine dinucleotide oxidized + 8 H2O + 8 Nicotinamide adenine dinucleotide + Octadecenoate (n-C18:1) → 9 Acetyl-CoA + AMP + 7 Flavin adenine dinucleotide reduced + 8 H+ + 8 Nicotinamide adenine dinucleotide - reduced + Diphosphate in the cytosol. FAO10, no gene assigned.
- Acetyl-CoA + 8 H+ + 3 Malonyl-CoA + 6 Nicotinamide adenine dinucleotide phosphate - reduced → 3 CO2 + 4 Coenzyme A + 2 H2O + 6 Nicotinamide adenine dinucleotide phosphate + Octanoate (n-C8:0) in the cytosol. Fatty acid synthase  n C80   lumped reaction (EC 2.3.1.85), no gene assigned.
- 3 H+ + Malonyl-CoA + 2 Nicotinamide adenine dinucleotide phosphate - reduced + Octanoate (n-C8:0) → CO2 + Coenzyme A + Decanoate (n-C10:0) + H2O + 2 Nicotinamide adenine dinucleotide phosphate in the cytosol. Fatty acid synthase  n C100 (EC 2.3.1.85), no gene assigned.
- Decanoate (n-C10:0) + 3 H+ + Malonyl-CoA + 2 Nicotinamide adenine dinucleotide phosphate - reduced → CO2 + Coenzyme A + Dodecanoate (n-C12:0) + H2O + 2 Nicotinamide adenine dinucleotide phosphate in the cytosol. Fatty acid synthase  n C120 (EC 2.3.1.85), no gene assigned.
- ATP + 8 Coenzyme A + 6 Flavin adenine dinucleotide oxidized + 7 H2O + Hexadecenoate (n-C16:1) + 7 Nicotinamide adenine dinucleotide → 8 Acetyl-CoA + AMP + 6 Flavin adenine dinucleotide reduced + 7 H+ + 7 Nicotinamide adenine dinucleotide - reduced + Diphosphate in the cytosol. FAO11, no gene assigned.
- H2O + Phosphatidylethanolamine (dihexadecanoyl, n-C16:0) → 2-Acyl-sn-glycero-3-phosphoethanolamine (n-C16:0) + H+ + Hexadecanoate (n-C16:0) in the cytosol. PLIPA1E160 (EC 3.1.1.32), no gene assigned.
- ATP + 8 Coenzyme A + 7 Flavin adenine dinucleotide oxidized + 7 H2O + Hexadecanoate (n-C16:0) + 7 Nicotinamide adenine dinucleotide → 8 Acetyl-CoA + AMP + 7 Flavin adenine dinucleotide reduced + 7 H+ + 7 Nicotinamide adenine dinucleotide - reduced + Diphosphate in the cytosol. Fatty acid oxidation (n-C16:0), no gene assigned.
- H2O + Phosphatidylethanolamine (dioctadecanoyl, n-C18:0) → 2-Acyl-sn-glycero-3-phosphoethanolamine (n-C18:0) + H+ + Octadecanoate (n-C18:0) in the cytosol. PLIPA1E180 (EC 3.1.1.32), no gene assigned.
- ATP + 9 Coenzyme A + 8 Flavin adenine dinucleotide oxidized + 8 H2O + 8 Nicotinamide adenine dinucleotide + Octadecanoate (n-C18:0) → 9 Acetyl-CoA + AMP + 8 Flavin adenine dinucleotide reduced + 8 H+ + 8 Nicotinamide adenine dinucleotide - reduced + Diphosphate in the cytosol. Fatty acid oxidation (octadecanoate), no gene assigned.
- 3 H+ + Malonyl-CoA + 2 Nicotinamide adenine dinucleotide phosphate - reduced + Octadecanoate (n-C18:0) → CO2 + Coenzyme A + H2O + 2 Nicotinamide adenine dinucleotide phosphate + Arachidic acid in the cytosol. FAS200, no gene assigned.

Subsystem: Fatty Acid Metabolism